One subsystem of Mada106 (Talon-Jost/SynCom), a genome-scale metabolic model of an organism or community that the file does not name: 4 reactions and 3 genes.

reaction | equation | compartment | EC | gene rule | PMID
BAI3OXO-OXRED-RXN | NAD + 3-dehydrocholoyl-CoA -> H+ + NADH + 3-dehydro-delta4-choloyl-CoA | cytosol | 1.3.1.115 | gnl_DSMZ_unitig_0_quiver_consensus_1270672_1272678 or gnl_DSMZ_unitig_0_quiver_consensus_2505859_2503859 | -
3-dehydro-bile acid Δ4,6-reductase | H+ + NADH + 12alpha-Hydroxy-3-oxochola-4,6-dienoate -> NAD + 12-alpha-hydroxy-3 oxochol-4-enoate | cytosol | 1.3.1.116 | gnl_DSMZ_unitig_0_quiver_consensus_1270663_1272201 or gnl_DSMZ_unitig_0_quiver_consensus_2505859_2503859 | -
3-oxocholoyl-CoA 4-desaturase | NAD + 3-dehydrochenodeoxycholoyl-CoA <-> H+ + NADH + 7alpha-hydroxy-3-oxochol-4-en-24-oyl-CoA | cytosol | 1.3.1.115 | gnl_DSMZ_unitig_0_quiver_consensus_1270672_1272678 or gnl_DSMZ_unitig_0_quiver_consensus_2505859_2503859 | -
3-dehydro-bile acid Δ4,6-reductase | H+ + NADH + 3-oxochol-4,6-dienoate-c0 -> NAD + 3-oxochol-4-en-24-oate-c0 | cytosol | 1.3.1.116 | gnl_DSMZ_unitig_0_quiver_consensus_1270663_1272201 or gnl_DSMZ_unitig_0_quiver_consensus_2505859_2503859 | -

Genes: gnl_DSMZ_unitig_0_quiver_consensus_1270672_1272678, gnl_DSMZ_unitig_0_quiver_consensus_2505859_2503859, gnl_DSMZ_unitig_0_quiver_consensus_1270663_1272201

Subsystem: BAI-PWY